One subsystem of KBase model GCF_000010605.1, a genome-scale metabolic model of Streptomyces griseus subsp. griseus NBRC 13350: 25 reactions and 45 genes.
The model file names no subsystems; reactions are grouped by the subsystem or pathway that their identifiers have in BiGG, VMH, KEGG or MetaCyc, so a group may be only a fragment of its pathway.

1. p-cumic alcohol:NAD+ oxidoreductase, EC 1.2.1.8
   H2O + NAD + Betaine aldehyde -> NADH + 2 H+ + BET  (cytosol)
   Genes: SGR_RS05265

2. ATP:L-aspartate 4-phosphotransferase, EC 2.7.2.4
   ATP + L-Aspartate <-> ADP + 4-Phospho-L-aspartate  (cytosol)
   Genes: SGR_RS16690 and SGR_RS21110

3. L-Aspartate-4-semialdehyde:NADP+ oxidoreductase (phosphorylating), EC 1.2.1.11
   NADPH + H+ + 4-Phospho-L-aspartate -> NADP + Phosphate + L-Aspartate4-semialdehyde  (cytosol)
   Genes: SGR_RS24340 and SGR_RS16685

4. L-Homoserine:NAD+ oxidoreductase, EC 1.1.1.3
   NAD + L-Homoserine <-> NADH + H+ + L-Aspartate4-semialdehyde  (cytosol)
   Genes: SGR_RS29510 and SGR_RS10725

5. L-Homoserine:NADP+ oxidoreductase, EC 1.1.1.3
   NADP + L-Homoserine <-> NADPH + H+ + L-Aspartate4-semialdehyde  (cytosol)
   Genes: SGR_RS29510 and SGR_RS10725

6. ATP:(R)-glycerate 3-phosphotransferase, EC 2.7.1.31
   ATP + Glycerate <-> ADP + H+ + 3-Phosphoglycerate  (cytosol)
   Genes: SGR_RS25505 and SGR_RS05790

7. 3-Phospho-D-glycerate:NAD+ 2-oxidoreductase, EC 1.1.1.95
   NAD + 3-Phosphoglycerate <-> NADH + H+ + 3-Phosphonooxypyruvate  (cytosol)
   Genes: SGR_RS13670 and SGR_RS17630 and SGR_RS33780 and SGR_RS09845 and SGR_RS01325 and SGR_RS16040 and SGR_RS01015 and SGR_RS09820

8. 3-Phosphoserine:2-oxoglutarate aminotransferase, EC 2.6.1.52
   2-Oxoglutarate + phosphoserine <-> L-Glutamate + 3-Phosphonooxypyruvate  (cytosol)
   Genes: SGR_RS15380

9. p-Cumic alcohol:NADP+ oxidoreductase, EC 1.2.1.8
   H2O + NADP + Betaine aldehyde -> NADPH + 2 H+ + BET  (cytosol)
   Genes: SGR_RS05265

10. ATP:L-homoserine O-phosphotransferase, EC 2.7.1.39
   ATP + L-Homoserine <-> ADP + H+ + O-Phospho-L-homoserine  (cytosol)
   Genes: SGR_RS10715 and SGR_RS18630

11. O-phospho-L-homoserine phosphate-lyase (adding water;L-threonine-forming), EC 4.2.3.1, 4.2.99.2
   H2O + O-Phospho-L-homoserine -> Phosphate + L-Threonine  (cytosol)
   Genes: SGR_RS15975 and SGR_RS12115 and SGR_RS10720

12. L-threonine ammonia-lyase (2-oxobutanoate-forming), EC 4.3.1.19
   L-Threonine -> NH3 + 2-Oxobutyrate  (cytosol)
   Genes: SGR_RS12660

13. L-Threonine:NAD+ oxidoreductase, EC 1.1.1.103
   NAD + L-Threonine <-> NADH + H+ + L-2-Amino-acetoacetate  (cytosol)
   Genes: SGR_RS07065

14. Acetyl-CoA:glycine C-acetyltransferase, EC 2.3.1.29
   Acetyl-CoA + Glycine <-> CoA + L-2-Amino-acetoacetate  (cytosol)
   Genes: SGR_RS07060

15. L-threonine acetaldehyde-lyase (glycine-forming), EC 4.1.2.5
   L-Threonine <-> Glycine + Acetaldehyde  (cytosol)
   Genes: SGR_RS32570

16. 5,10-Methylenetetrahydrofolate:glycine hydroxymethyltransferase, EC 2.1.2.1
   H2O + Glycine + 5-10-Methylenetetrahydrofolate <-> L-Serine + Tetrahydrofolate  (cytosol)
   Genes: SGR_RS12785 and SGR_RS10675 and SGR_RS10065

17. L-serine ammonia-lyase, EC 4.2.1.13, 4.3.1.17, 4.3.1.19
   L-Serine -> NH3 + Pyruvate  (cytosol)
   Genes: SGR_RS10070

18. L-serine hydro-lyase [adding 1-C-(indol-3-yl)glycerol 3-phosphate; L-tryptophan and glyceraldehyde-3-phosphate-forming], EC 4.2.1.20
   L-Serine + Indoleglycerol phosphate -> H2O + L-Tryptophan + Glyceraldehyde3-phosphate  (cytosol)
   Genes: SGR_RS27290 and SGR_RS27285

19. S-aminomethyldihydrolipoylprotein:(6S)-tetrahydrofolate aminomethyltransferase (ammonia-forming), EC 2.1.2.10
   Tetrahydrofolate + S-Aminomethyldihydrolipoylprotein -> NH3 + 5-10-Methylenetetrahydrofolate + Dihydrolipolprotein  (cytosol)
   Genes: SGR_RS10055 and SGR_RS10060

20. dihydrolipoylprotein:NAD+ oxidoreductase, EC 1.8.1.4
   NAD + Dihydrolipolprotein <-> NADH + H+ + Lipoylprotein  (cytosol)
   Genes: SGR_RS12935 or (SGR_RS10060 and SGR_RS30745) or SGR_RS10060

21. glycine:lipoylprotein oxidoreductase (decarboxylating and acceptor-aminomethylating), EC 1.4.4.2
   Glycine + H+ + Lipoylprotein -> CO2 + S-Aminomethyldihydrolipoylprotein  (cytosol)
   Genes: SGR_RS30745

22. glycine:oxygen oxidoreductase (deaminating), EC 1.4.3.19, 1.4.3.2, 1.4.3.3
   H2O + O2 + Glycine -> NH3 + H2O2 + Glyoxalate  (cytosol)
   Genes: SGR_RS26900

23. Succinyl-CoA:glycine C-succinyl-transferase(decarboxylating), EC 2.3.1.37
   Glycine + H+ + Succinyl-CoA -> CoA + CO2 + 5-Aminolevulinate  (cytosol)
   Genes: SGR_RS26410

24. O-phospho-L-serine phosphohydrolase, EC 3.1.3.3
   H2O + phosphoserine -> Phosphate + L-Serine  (cytosol)
   Genes: SGR_RS12685 or (SGR_RS16450 and SGR_RS28365 and SGR_RS20625)

25. L-cystathionine cysteine-lyase (deaminating; 2-oxobutanoate-forming), EC 4.4.1.1
   H2O + Cystathionine -> NH3 + L-Cysteine + 2-Oxobutyrate  (cytosol)
   Genes: SGR_RS18125 and SGR_RS12715

Genes: SGR_RS05265, SGR_RS10070, SGR_RS12935, SGR_RS10060, SGR_RS30745, SGR_RS16690, SGR_RS21110, SGR_RS25505, SGR_RS05790, SGR_RS12785, SGR_RS10675, SGR_RS10065, SGR_RS26900, SGR_RS29510, SGR_RS10725, SGR_RS24340, SGR_RS16685, SGR_RS12660, SGR_RS10715, SGR_RS18630, SGR_RS12685, SGR_RS16450, SGR_RS28365, SGR_RS20625, SGR_RS15975, SGR_RS12115, SGR_RS10720, SGR_RS26410, SGR_RS13670, SGR_RS17630, SGR_RS33780, SGR_RS09845, SGR_RS01325, SGR_RS16040, SGR_RS01015, SGR_RS09820, SGR_RS10055, SGR_RS07065, SGR_RS18125, SGR_RS12715, SGR_RS32570, SGR_RS27290, SGR_RS27285, SGR_RS07060, SGR_RS15380

Subsystem: Glycine, serine and threonine metabolism